Organism: Drosophila melanogaster
Category: Metabolic

## Reactions
1. NADH + Dihydroxyacetone phosphate + Hydrogen Ion => NAD + Glycerol 3-phosphate; enzyme: Glycerol-3-phosphate dehydrogenase [NAD(+)], cytoplasmic (Gpdh)
2. Palmityl-CoA + Glycerol 3-phosphate => Coenzyme A + LPA(16:0/0:0); enzyme: BcDNA.GH07066 (mino)
3. Transport: LPA(16:0/0:0) [Mitochondrial Outer Membrane] => LPA(16:0/0:0) [Endoplasmic Reticulum Membrane]
4. Palmityl-CoA + LPA(16:0/0:0) => Coenzyme A + PA(16:0/16:0); enzyme: 1-acyl-sn-glycerol-3-phosphate acyltransferase (Agpat1)
5. Water + PA(16:0/16:0) => DG(16:0/16:0/0:0) + Phosphate; enzyme: Phosphatidate phosphatase (wun)
6. Stearoyl-CoA + DG(16:0/16:0/0:0) => Coenzyme A + TG(16:0/16:0/18:0); enzyme: O-acyltransferase (CG8112)

## Linked pathways
Glycolysis via Dihydroxyacetone phosphate

## Proteins
Putative phosphatidate phosphatase (wun, Q9V576); BcDNA.GH07066 (mino, Q9Y137); O-acyltransferase (CG8112, Q8MYW9); 1-acyl-sn-glycerol-3-phosphate acyltransferase (Agpat1, Q9VYJ4); Glycerol-3-phosphate dehydrogenase [NAD(+)], cytoplasmic (Gpdh, Q9VML0)

## Metabolites
Coenzyme A; DG(16:0/16:0/0:0); Dihydroxyacetone phosphate; Glycerol 3-phosphate; Hydrogen Ion; LPA(16:0/0:0); NAD; NADH; PA(16:0/16:0); Palmityl-CoA; Phosphate; Stearoyl-CoA; TG(16:0/16:0/18:0); Water

## Description
A triglyceride (TG, triacylglycerol, TAG, or triacylglyceride) is an ester derived from glycerol and three fatty acids. Triglycerides are the main constituents of body fat in humans and other animals, as well as vegetable fat (Wikipedia). De novo biosynthesis of triglycerides is also known as the phosphatidic acid pathway. All membrane-localized enzymes are coloured dark green in the image. First, dihydroxyacetone phosphate (or glycerone phosphate) from glycolysis is used by the cytoplasmic enzyme glycerol-3-phosphate dehydrogenase [NAD(+)] to synthesize sn-glycerol 3-phosphate. Second, the mitochondrial outer membrane enzyme glycerol-3-phosphate acyltransferase esterifies an acyl-group to the sn-1 position of sn-glycerol 3-phosphate to form 1-acyl-sn-glycerol 3-phosphate (lysophosphatidic acid or LPA). The next three steps are localized to the endoplasmic reticulum membrane. The enzyme 1-acyl-sn-glycerol-3-phosphate acyltransferase converts LPA into phosphatidic acid (1,2-diacyl-sn-glycerol 3-phosphate) by esterifying an acyl-group to the sn-2 position of the glycerol backbone. Next, phosphatidate phosphatase catalyzes the conversion of phosphatidic acid into diacylglycerol. Last, the enzyme diacylglycerol O-acyltransferase synthesizes triacylglycerol from diacylglycerol and a fatty acyl-CoA.

Pathway: De Novo Triacylglycerol Biosynthesis TG(16:0/16:0/18:0) (SMP0095944, PW096967)